Path2Models BMID000000141925: Tropane, piperidine and pyridine alkaloid biosynthesis
Organism: Caulobacter segnis (strain ATCC 21756 / DSM 7131 / JCM 7823 / NBRC 15250 / LMG 17158 / TK0059)
2 reactions and 5 genes.
The model assigns no subsystems; reactions are grouped by the KEGG pathway of their KEGG reaction, so a group may be only a fragment of its pathway. Arrows are two-way because the pipeline did not curate directions.

reaction | equation | compartment | EC | gene rule | PMID
L-Phenylalanine:2-oxoglutarate aminotransferase | 2-oxoglutarate + L-phenylalanine <-> keto-phenylpyruvate + L-glutamate | intracellular | 2.6.1.1, 2.6.1.24, 2.6.1.42, 2.6.1.5, 2.6.1.57, 2.6.1.58, 2.6.1.60, 2.6.1.7, 2.6.1.9 | Cseg_1155 or Cseg_2875 or Cseg_3185 or Cseg_3763 or Cseg_1459 | -
L-phenylalanine:pyruvate aminotransferase | pyruvate + L-phenylalanine <-> keto-phenylpyruvate + L-alanine zwitterion | intracellular | 2.6.1.58 | Cseg_1155 or Cseg_1459 or Cseg_2875 or Cseg_3185 or Cseg_3763 | -

Genes: Cseg_1155, Cseg_2875, Cseg_3185, Cseg_3763, Cseg_1459